De Novo Triacylglycerol Biosynthesis TG(21:0/16:0/i-20:0) (SMP0035395, PW036297)

Organism: Homo sapiens
Category: Metabolic

Summary
A triglyceride (TG, triacylglycerol, TAG, or triacylglyceride) is an ester derived from glycerol and three fatty acids. Triglycerides are the main constituents of body fat in humans and other animals, as well as vegetable fat. They are also present in the blood to enable the bidirectional transference of adipose fat and blood glucose from the liver, and are a major component of human skin oils. (Wikipedia) De novo biosynthesis of triglycerides is also known as the phosphatidic acid pathway, and it is mainly associated with the liver and adipose tissue. All membrane-localized enzymes are coloured dark green in the image. First, dihydroxyacetone phosphate (or glycerone phosphate) from glycolysis is used by the cytosolic enzyme glycerol-3-phosphate dehydrogenase [NAD(+)] to synthesize sn-glycerol 3-phosphate. Second, the mitochondrial outer membrane enzyme glycerol-3-phosphate acyltransferase esterifies an acyl-group to the sn-1 position of sn-glycerol 3-phosphate to form 1-acyl-sn-glycerol 3-phosphate (lysophosphatidic acid or LPA). The next three steps are localized to the endoplasmic reticulum membrane. The enzyme 1-acyl-sn-glycerol-3-phosphate acyltransferase converts LPA into phosphatidic acid (1,2-diacyl-sn-glycerol 3-phosphate) by esterifying an acyl-group to the sn-2 position of the glycerol backbone. Next, magnesium-dependent phosphatidate phosphatase catalyzes the conversion of phosphatidic acid into diacylglycerol. Last, the enzyme diacylglycerol O-acyltransferase synthesizes triacylglycerol from diacylglycerol and a fatty acyl-CoA.

Proteins
Glycerol-3-phosphate acyltransferase 1, mitochondrial (GPAM, Q9HCL2); Glycerol-3-phosphate dehydrogenase [NAD(+)], cytoplasmic (GPD1, P21695); 1-acyl-sn-glycerol-3-phosphate acyltransferase alpha (AGPAT1, Q99943); Diacylglycerol O-acyltransferase 1 (DGAT1, O75907); Phosphatidate phosphatase LPIN1 (LPIN1, Q14693)

Metabolites
Coenzyme A; DG(21:0/16:0/0:0); Dihydroxyacetone phosphate; Glycerol 3-phosphate; Heneicosanoyl-CoA; Hydrogen Ion; Isoeicosanoyl-CoA; LPA(21:0/0:0); NAD; NADH; PA(21:0/16:0); Palmityl-CoA; Phosphate; TG(21:0/16:0/i-20:0); Water

Steps
1. NADH + Dihydroxyacetone phosphate + Hydrogen Ion => NAD + Glycerol 3-phosphate; enzyme: Glycerol-3-phosphate dehydrogenase [NAD(+)], cytoplasmic (GPD1)
2. Heneicosanoyl-CoA + Glycerol 3-phosphate => Coenzyme A + LPA(21:0/0:0); enzyme: Glycerol-3-phosphate acyltransferase 1, mitochondrial (GPAM)
3. LPA(21:0/0:0) + Palmityl-CoA => Coenzyme A + PA(21:0/16:0); enzyme: 1-acyl-sn-glycerol-3-phosphate acyltransferase alpha (AGPAT1)
4. Water + PA(21:0/16:0) => DG(21:0/16:0/0:0) + Phosphate; enzyme: Phosphatidate phosphatase LPIN1 (LPIN1)
5. DG(21:0/16:0/0:0) + Isoeicosanoyl-CoA => Coenzyme A + TG(21:0/16:0/i-20:0); enzyme: Diacylglycerol O-acyltransferase 1 (DGAT1)

Linked pathways
Glycolysis via Dihydroxyacetone phosphate

References
PMID 18238778, PMID 21873652, PMID 16214399, PMID 8944226, PMID 24549054, PMID 7772607, PMID 14702039, PMID 17974005